Thiamine metabolism in Acinetobacter baumannii strain 470.3356
Subsystem of iCN718 strain model 470.3356, a genome-scale metabolic model of Acinetobacter baumannii strain 470.3356. It holds 9 reactions and 8 genes.

reaction | equation | compartment | EC | gene rule | PMID
Thiaminase | H2O + Thiamin <-> 4-Amino-5-hydroxymethyl-2-methylpyrimidine + 4-Methyl-5-(2-hydroxyethyl)-thiazole + H+ | cytosol | 3.5.99.2 | ABAYE0200 | -
Hydroxymethylpyrimidine kinase (ATP) | 4-Amino-5-hydroxymethyl-2-methylpyrimidine + ATP C10H12N5O13P3 -> 4-Amino-2-methyl-5-phosphomethylpyrimidine + ADP C10H12N5O10P2 + H+ | cytosol | 2.7.1.49 | ABAYE2989 | -
Phosphomethylpyrimidine kinase | 4-Amino-2-methyl-5-phosphomethylpyrimidine + ATP C10H12N5O13P3 -> 2-Methyl-4-amino-5-hydroxymethylpyrimidine diphosphate + ADP C10H12N5O10P2 | cytosol | 2.7.4.7 | ABAYE2989 | -
Thiamine-phosphate diphosphorylase | 2-Methyl-4-amino-5-hydroxymethylpyrimidine diphosphate + 4-Methyl-5-(2-phosphoethyl)-thiazole + H+ -> Diphosphate + Thiamin monophosphate | cytosol | 2.5.1.3 | ABAYE1010 | -
Thiamine-phosphate kinase | ATP C10H12N5O13P3 + Thiamin monophosphate -> ADP C10H12N5O10P2 + Thiamine diphosphate | cytosol | 2.7.4.16 | ABAYE0093 | -
Thiamin pyrophosphatase | H2O + Thiamine diphosphate <-> H+ + Phosphate + Thiamin monophosphate | cytosol | 3.6.1, 3.6.1.-, 3.6.1.15 | ABAYE3296 | -
Hydroxyethylthiazole kinase | 4-Methyl-5-(2-hydroxyethyl)-thiazole + ATP C10H12N5O13P3 <-> 4-Methyl-5-(2-phosphoethyl)-thiazole + ADP C10H12N5O10P2 + H+ | cytosol | 2.7.1.50 | ABAYE1466 | -
TBT | 5-amino-1-(5-phospho-D-ribosyl)imidazole -> 4-Amino-5-hydroxymethyl-2-methylpyrimidine | cytosol | - | ABAYE3518 | -
DAAO | Glycine <-> Iminoglycine | cytosol | - | ABAYE2910 | -